KBase model GCF_000225325.1: Benzoate degradation
Organism: Fructilactobacillus sanfranciscensis TMW 1.1304
3 reactions and 1 gene.
The model file names no subsystems; reactions are grouped by the subsystem or pathway that their identifiers have in BiGG, VMH, KEGG or MetaCyc, so a group may be only a fragment of its pathway.

- H+ + 4-Carboxymuconolactone => CO2 + 3-oxoadipate-enol-lactone in the cytosol. 4-Carboxymuconolactone carboxy-lyase (EC 4.1.1.44), encoded by LSA_RS00405.
- Formate + H+ + Oxopent-4-enoate => H2O + 2-Hydroxymuconic semialdehyde in the cytosol. 2-hydroxymuconate-semialdehyde formylhydrolase (EC 3.7.1.9), no gene assigned.
- H+ + 2-Hydroxymuconic semialdehyde => O2 + Catechol in the cytosol. Catechol:oxygen 2,3-oxidoreductase(decyclizing) (EC 1.13.11.2), no gene assigned.